Lactobacillus curvatus strain MRS6 (Tjmoutinho/Lactobacillus): genome-scale metabolic model of Latilactobacillus curvatus
File 28038.49.xml in the GitHub repository Tjmoutinho/Lactobacillus.

The model has 892 reactions, 969 metabolites and 470 genes. Metabolites by compartment: cytosol 874, extracellular 95.
The model file names no subsystems; reactions are grouped by the subsystem or pathway that their identifiers have in BiGG, VMH, KEGG or MetaCyc, so a group may be only a fragment of its pathway.

Subsystems (reactions, genes):
- Reactions with no subsystem: 243, 188
- Transport: 98, 76
- Exchange and demand reactions: 96, 0
- Purine metabolism: 41, 36
- Pyrimidine metabolism: 36, 34
- Glycolysis / Gluconeogenesis: 21, 32
- Fatty acid biosynthesis: 16, 3
- Porphyrin and chlorophyll metabolism: 16, 4
- Amino sugar and nucleotide sugar metabolism: 13, 14
- Pantothenate and CoA biosynthesis: 11, 6
- Pentose phosphate pathway: 11, 15
- Starch and sucrose metabolism: 10, 15
- Pentose and glucuronate interconversions: 10, 15
- Terpenoid backbone biosynthesis: 10, 12
- One carbon pool by folate: 10, 6
- Propanoate metabolism: 9, 13
- Galactose metabolism: 9, 15
- Glycine, serine and threonine metabolism: 9, 9
- Glycerophospholipid metabolism: 9, 8
- Nicotinate and nicotinamide metabolism: 8, 7
- Peptidoglycan biosynthesis: 7, 5
- Streptomycin biosynthesis: 7, 11
- Thiamine metabolism: 7, 8
- Pyruvate metabolism: 7, 8
- Fructose and mannose metabolism: 7, 9
- Primary bile acid biosynthesis: 6, 2
- Fatty acid elongation: 6, 1
- Anthocyanin biosynthesis: 6, 1
- Folate biosynthesis: 6, 2
- Ubiquinone and other terpenoid-quinone biosynthesis: 6, 0
- Cysteine and methionine metabolism: 5, 5
- Glyoxylate and dicarboxylate metabolism: 5, 4
- Valine, leucine and isoleucine degradation: 5, 1
- Glutathione metabolism: 4, 3
- Methane metabolism: 4, 5
- Phenylalanine, tyrosine and tryptophan biosynthesis: 4, 4
- Arginine and proline metabolism: 4, 2
- Alanine, aspartate and glutamate metabolism: 4, 4
- Atrazine degradation: 4, 3
- Retinol metabolism: 4, 4
- Histidine metabolism: 4, 4
- Inositol phosphate metabolism: 3, 2
- Riboflavin metabolism: 3, 3
- Lysine biosynthesis: 3, 0
- Drug metabolism - cytochrome P450: 3, 3
- D-Glutamine and D-glutamate metabolism: 3, 2
- glycerol-3-phosphate to cytochrome bo oxidase electron transfer: 2, 1
- Vitamin B6 metabolism: 2, 1
- Ascorbate and aldarate metabolism: 2, 3
- Taurine and hypotaurine metabolism: 2, 5
- Fatty Acid Degradation: 2, 4
- Steroid biosynthesis: 2, 1
- Carbon fixation in photosynthetic organisms: 2, 3
- Ether lipid metabolism: 2, 1
- superpathway of chorismate metabolism: 2, 1
- Lysine degradation: 2, 1
- Chloroalkane and chloroalkene degradation: 2, 3
- Naphthalene degradation: 2, 3
- D-Alanine metabolism: 2, 2
- Carotenoid biosynthesis: 2, 2
- Glycerolipid metabolism: 2, 4
- Benzoate degradation: 2, 1
- Drug metabolism - other enzymes: 2, 2
- Tyrosine metabolism: 2, 5
- Biosynthesis of siderophore group nonribosomal peptides: 1, 2
- (aminomethyl)phosphonate degradation: 1, 1
- beta-Alanine metabolism: 1, 1
- Phosphonate and phosphinate metabolism: 1, 1
- pyruvate fermentation to opines: 1, 1
- Phenylalanine metabolism: 1, 1
- fructan biosynthesis: 1, 1
- glycerol degradation I: 1, 3
- citrate lyase activation: 1, 1
- Sphingolipid metabolism: 1, 2
- Clavulanic acid biosynthesis: 1, 2
- Synthesis and degradation of ketone bodies: 1, 1
- Lipoic acid metabolism: 1, 1
- succinoglycan biosynthesis: 1, 1
- Selenocompound metabolism: 1, 1
- superoxide radicals degradation: 1, 1
- Flavone and flavonol biosynthesis: 1, 1
- Butanoate metabolism: 1, 1
- rubber biosynthesis: 1, 1
- Nitrogen metabolism: 1, 1
- sophoraflavanone G biosynthesis: 1, 1
- glycerol degradation V: 1, 3
- heterolactic fermentation: 1, 2
- ATP biosynthesis: 1, 5
- Lipopolysaccharide biosynthesis: 1, 1
- superpathway of methylglyoxal degradation: 1, 1
- aerobic respiration I (cytochrome c): 1, 2
- Cyanoamino acid metabolism: 1, 1
- ophiobolin F biosynthesis: 1, 3
- Metabolism of xenobiotics by cytochrome P450: 1, 3
- Glycosphingolipid biosynthesis - ganglio series: 1, 1
- vicianin bioactivation: 1, 1
- C5-Branched dibasic acid metabolism: 1, 1
- sedoheptulose bisphosphate bypass: 1, 2
- pentose phosphate pathway (oxidative branch) I: 1, 1
- Monoterpenoid biosynthesis: 1, 1
- Xylene degradation: 1, 1
- superpathway of pentose and pentitol degradation: 1, 1
- poly(ribitol phosphate) wall teichoic acid biosynthesis I (B. subtilis): 1, 0
- enterobacterial common antigen biosynthesis: 1, 0
- L-leucine degradation I: 1, 0
- glycine betaine biosynthesis IV (from glycine): 1, 0
- heptadecane biosynthesis: 1, 0

Biomass reaction GramPositiveBiomass auto biomass: 41.2914 ATP + 0.00793966 NAD + 0.00793966 NADP + 0.00793966 CoA + 0.00793966 FAD + 0.00793966 Pyridoxal phosphate + 0.00793966 S-Adenosyl-L-methionine + 0.261005 L-Glutamate + 0.00793966 Heme + 0.00793966 Mn2+ + 0.409331 Glycine + 0.00793966 Zn2+ + 0.267561 L-Alanine + 0.0424026 GTP + 0.323695 L-Lysine + 0.148326 L-Aspartate + 0.00793966 GSH + 0.00793966 Sulfate + 0.193398 L-Arginine + 0.0261242 CTP + 0.261005 L-Glutamine + 0.216753 L-Serine + 0.00793966 TPP + 0.00793966 Cu2+ + 0.113498 L-Methionine + 0.0282247 UTP + 0.00793966 Ca2+ + 0.0544956 L-Tryptophan + 0.176189 L-Phenylalanine + 41.257 H+ + 0.11104 L-Tyrosine + 0.056954 L-Cysteine + 0.00793966 Tetrahydrofolate + 0.00793966 Cl- + 0.34746 L-Leucine + 0.0156793 dATP + 0.00793966 Putrescine + 0.0819482 L-Histidine + 0.161028 L-Proline + 0.148326 L-Asparagine + 0.00793966 Co2+ + 0.307716 L-Valine + 0.186842 L-Threonine + 0.00793966 Calomide + 0.00793966 10-Formyltetrahydrofolate + 0.00793966 K+ + 0.00793966 Riboflavin + 0.0111964 dGTP + 0.00793966 Mg + 0.00793966 Spermidine + 0.270429 L-Isoleucine + 0.00793966 5-Methyltetrahydrofolate + 0.0111964 dCTP + 0.0156793 TTP + 0.00793966 Siroheme + 0.00180606 Bactoprenyl diphosphate + 0.00793966 Fe2+ + 0.00793966 fe3 + 0.00180606 tcam + 0.00793966 ACP + 0.00793966 2-Demethylmenaquinone 8 + 0.00793966 Menaquinone 8 + 0.00858713 phosphatidylethanolamine dioctadecanoyl + 0.00858713 Phosphatidylglycerol dioctadecanoyl + 0.00793966 Ubiquinone-8 + 0.00180606 Peptidoglycan polymer (n subunits) + 0.00180606 glycerol teichoic acid (n=45), linked, unsubstituted + 0.00180606 glycerol teichoic acid (n=45), linked, D-ala substituted + 0.00180606 glycerol teichoic acid (n=45), linked, glucose substituted + 0.00858713 Diisoheptadecanoylphosphatidylethanolamine + 0.00858713 Dianteisoheptadecanoylphosphatidylethanolamine + 0.00858713 Diisoheptadecanoylphosphatidylglycerol + 0.00858713 Dianteisoheptadecanoylphosphatidylglycerol + 0.00180606 Stearoyllipoteichoic acid (n=24), linked, unsubstituted + 0.00180606 Isoheptadecanoyllipoteichoic acid (n=24), linked, unsubstituted + 0.00180606 Anteisoheptadecanoyllipoteichoic acid (n=24), linked, unsubstituted + 0.00180606 Stearoyllipoteichoic acid (n=24), linked, glucose substituted + 0.00180606 Isoheptadecanoyllipoteichoic acid (n=24), linked, glucose substituted + 0.00180606 Anteisoheptadecanoyllipoteichoic acid (n=24), linked, glucose substituted + 0.00180606 Stearoyllipoteichoic acid (n=24), linked, N-acetyl-D-glucosamine + 0.00180606 Isoheptadecanoyllipoteichoic acid (n=24), linked, N-acetyl-D-glucosamine + 0.00180606 Anteisoheptadecanoyllipoteichoic acid (n=24), linked, N-acetyl-D-glucosamine + 0.00180606 Stearoyllipoteichoic acid (n=24), linked, D-alanine substituted + 0.00180606 Isoheptadecanoyllipoteichoic acid (n=24), linked, D-alanine substituted + 0.00180606 Anteisoheptadecanoyllipoteichoic acid (n=24), linked, D-alanine substituted + 0.00858713 Stearoylcardiolipin (B. subtilis) + 0.00858713 Isoheptadecanoylcardiolipin (B. subtilis) + 0.00858713 Anteisoheptadecanoylcardiolipin (B. subtilis) + Protein biosynthesis + DNA replication + RNA transcription => 45.354 H2O + 41.257 ADP + 41.2491 Phosphate + 0.184898 PPi + 0.00793966 Dimethylbenzimidazole + 0.00793966 Cobinamide + Biomass + 0.00793966 apo-ACP + 0.00722423 Peptidoglycan polymer (n-1 subunits)